A KEGG organism pathway
Organism: Carassius auratus (goldfish) (Eukaryotes > Animals > Fishes > Cypriniformes) (part 2 of 3)
Projected from a reference pathway through KEGG orthologs, so not all of it need apply to this organism.

Further reactions:
- Oxaloacetate <=> Phosphoenolpyruvate. ITP + Oxaloacetate <=> IDP + Phosphoenolpyruvate + CO2 (R00726, EC 4.1.1.32). Catalysed by phosphoenolpyruvate carboxykinase (GTP): 113042325, 113050105, 113066092, 113081964.
- Sinapyl alcohol <=> Syringyl lignin (R03919, EC 1.11.1.7). Catalysed by peroxiredoxin 6: 113039314, 113063049, prdx6 (113121147).
- 3,4-Dihydroxy-L-phenylalanine <=> Dopamine. 3,4-Dihydroxy-L-phenylalanine <=> Dopamine + CO2 (R02080, EC 4.1.1.28). Catalysed by aromatic-L-amino-acid/L-tryptophan decarboxylase: 113060096, ddc.
- Dopamine <=> 3,4-Dihydroxyphenylacetaldehyde. Dopamine + H2O + Oxygen <=> 3,4-Dihydroxyphenylacetaldehyde + Ammonia + Hydrogen peroxide (R04300, EC 1.4.3.21, 1.4.3.4). Catalysed by monoamine oxidase: mao (113053113), si:ch211-127i16.2 (113054260), 113108170; primary-amine oxidase: 113045412, 113047167.
- L-Tyrosine <=> 3-(4-Hydroxyphenyl)pyruvate. L-Tyrosine + H2O + Oxygen <=> 3-(4-Hydroxyphenyl)pyruvate + Ammonia + Hydrogen peroxide (R00729, EC 1.4.3.2). Catalysed by L-amino-acid oxidase: 113058421, il4i1 (113115537).
- L-Tyrosine <=> 3,4-Dihydroxy-L-phenylalanine. L-Tyrosine + Oxygen <=> 3,4-Dihydroxy-L-phenylalanine + H2O (R00731, EC 1.14.18.1). Catalysed by tyrosinase: 113058766, 113100299, tyr (113114712).
- L-Tyrosine <=> 3-(4-Hydroxyphenyl)pyruvate. L-Tyrosine + 2-Oxoglutarate <=> 3-(4-Hydroxyphenyl)pyruvate + L-Glutamate (R00734, EC 2.6.1.1, 2.6.1.5). Catalysed by tyrosine aminotransferase: 113118233; aspartate aminotransferase, cytoplasmic: 113056857, got1l1, 113092376, 113112408, 113112455; aspartate aminotransferase, mitochondrial: 113051378, 113070221, got2b, 113118403.
- L-Tyrosine <=> Tyramine. L-Tyrosine <=> Tyramine + CO2 (R00736, EC 4.1.1.28). Catalysed by aromatic-L-amino-acid/L-tryptophan decarboxylase: 113060096, ddc.
- Tyramine <=> Dopamine. Tyramine + Oxygen + NADH + H+ <=> Dopamine + NAD+ + H2O (R02383, EC 1.14.18.1). Catalysed by tyrosinase: 113058766, 113100299, tyr.
- L-Tyrosine <=> 3,4-Dihydroxy-L-phenylalanine. L-Tyrosine + Tetrahydrobiopterin + Oxygen <=> 3,4-Dihydroxy-L-phenylalanine + 4a-Hydroxytetrahydrobiopterin (R07212, EC 1.14.16.2). Catalysed by tyrosine 3-monooxygenase: 113043589, 113062808, 113067107, 113075326.
- Coniferyl alcohol <=> Guaiacyl lignin (R02596, EC 1.11.1.7). Catalysed by peroxiredoxin 6: 113039314, 113063049, prdx6.
- 4-Coumaryl alcohol <=> p-Hydroxyphenyl lignin (R04007, EC 1.11.1.7). Catalysed by peroxiredoxin 6: 113039314, 113063049, prdx6.
- Dimethylallyl diphosphate <=> tRNA containing 6-isopentenyladenosine. Dimethylallyl diphosphate + tRNA adenine <=> Diphosphate + tRNA containing 6-isopentenyladenosine (R01122, EC 2.5.1.75). Catalysed by tRNA dimethylallyltransferase: trit1 (113119571).
- Menaquinone <=> Menaquinol. Menaquinone + H+ + NADH <=> Menaquinol + NAD+ (R02964, EC 1.6.5.2). Catalysed by NAD(P)H dehydrogenase (quinone): 113053277, 113098504, nqo1 (113106369), 113108624.
- Menaquinol <=> 2,3-Epoxymenaquinone. 2,3-Epoxymenaquinone + Gla protein + H2O <=> Menaquinol + Gla protein precursor + CO2 + Oxygen (R09991, EC 4.1.1.90). Catalysed by vitamin K-dependent gamma-carboxylase: ggcx (113054121).
- Menaquinone <=> 2,3-Epoxymenaquinone. 2,3-Epoxymenaquinone + Dithiothreitol <=> Menaquinone + Oxidized dithiothreitol + H2O (R09992, EC 1.17.4.4). Catalysed by vitamin-K-epoxide reductase (warfarin-sensitive): 113068058, 113070150, 113070234, 113070775, vkorc1 (113112000).
- Phylloquinol <=> Phylloquinone. Phylloquinone + NADH + H+ <=> Phylloquinol + NAD+ (R03816, EC 1.6.5.2). Catalysed by NAD(P)H dehydrogenase (quinone): 113053277, 113098504, nqo1, 113108624.
- Phylloquinone <=> Vitamin K1 epoxide. Phylloquinone + Oxidized dithiothreitol + H2O <=> Vitamin K1 epoxide + Dithiothreitol (R03511, EC 1.17.4.4). Catalysed by vitamin-K-epoxide reductase (warfarin-sensitive): 113068058, 113070150, 113070234, 113070775, vkorc1.
- Phylloquinol <=> Vitamin K1 epoxide. Gla protein + Vitamin K1 epoxide + H2O <=> Gla protein precursor + Phylloquinol + CO2 + Oxygen (R05144, EC 4.1.1.90). Catalysed by vitamin K-dependent gamma-carboxylase: ggcx.
- L-Histidine <=> Histamine. L-Histidine <=> Histamine + CO2 (R01167, EC 4.1.1.22). Catalysed by histidine decarboxylase: 113118435.
- 2-Oxoglutarate <=> Succinyl-CoA. 2-Oxoglutarate + CoA + NAD+ <=> Succinyl-CoA + CO2 + NADH + H+ (R08549, EC 1.2.1.105). Catalysed by 2-oxoglutarate dehydrogenase E1 component: 113070689, ogdhl (113096111), 113107331, 113110223, ogdhb (113110348); dihydrolipoyl dehydrogenase: dld, 113066987; 2-oxoglutarate dehydrogenase E2 component (dihydrolipoamide succinyltransferase): dlst (113060434), 113116932.
- L-Glutamate <=> L-Glutamyl 5-phosphate. ATP + L-Glutamate <=> ADP + L-Glutamyl 5-phosphate (R00239, EC 2.7.2.11). Catalysed by delta-1-pyrroline-5-carboxylate synthetase: 113076923, aldh18a1 (113111588).
- L-Glutamate <=> N-Acetyl-L-glutamate. Acetyl-CoA + L-Glutamate <=> CoA + N-Acetyl-L-glutamate (R00259, EC 2.3.1.1). Catalysed by N-acetylglutamate synthase: nags (113046699).
- Uroporphyrinogen I <=> Coproporphyrinogen I. Uroporphyrinogen I <=> Coproporphyrinogen I + 4 CO2 (R04972, EC 4.1.1.37). Catalysed by uroporphyrinogen decarboxylase: 113045562, 113117503.
- Coproporphyrinogen III <=> Coproporphyrin III. Coproporphyrinogen III + 3 Oxygen <=> Coproporphyrin III + 3 Hydrogen peroxide (R04178, EC 1.3.3.15). Catalysed by protoporphyrinogen/coproporphyrinogen III oxidase: 113059539.
- Heme <=> Biliverdin. Heme + 3 [Reduced NADPH---hemoprotein reductase] + 3 Oxygen <=> Biliverdin + CO + Fe2+ + 3 [Oxidized NADPH---hemoprotein reductase] + 3 H2O (R00311, EC 1.14.14.18). Catalysed by heme oxygenase 1: hmox1a (113046688), 113051898, hmox1b (113095140); heme oxygenase 2: hmox2a (113039962), 113051676, 113067443, 113067737.
- Heme <=> Heme O. Heme + H2O + trans,trans-Farnesyl diphosphate <=> Heme O + Diphosphate (R07411, EC 2.5.1.141). Catalysed by heme o synthase: 113078282, 113082399, 113104720, 113111667.
- Heme O <=> Heme A. Heme O + H2O + 2 Acceptor <=> Heme A + 2 Reduced acceptor (R07412, EC 1.17.99.9). Catalysed by heme a synthase: cox15 (113057441).
- 3-Phospho-D-glycerate <=> 3-Phospho-D-glyceroyl phosphate. ATP + 3-Phospho-D-glycerate <=> ADP + 3-Phospho-D-glyceroyl phosphate (R01512, EC 2.7.2.3). Catalysed by phosphoglycerate kinase: 113038138, 113070089.
- 3-Phospho-D-glycerate <=> 3-Phosphonooxypyruvate. 3-Phospho-D-glycerate + NAD+ <=> 3-Phosphonooxypyruvate + NADH + H+ (R01513, EC 1.1.1.95). Catalysed by D-3-phosphoglycerate dehydrogenase / 2-oxoglutarate reductase: 113052956, 113108276.
- L-Serine <=> Pyruvate. L-Serine <=> Pyruvate + Ammonia (R00220, EC 4.3.1.17, 4.3.1.19). Catalysed by threonine dehydratase: 113112295; L-serine/L-threonine ammonia-lyase: sdsl (113070475).
- L-Serine <=> O-Phospho-L-serine. O-Phospho-L-serine + H2O <=> L-Serine + Orthophosphate (R00582, EC 3.1.3.3). Catalysed by phosphoserine phosphatase: psph (113058245).
- O-Phospho-L-serine <=> 3-Phosphonooxypyruvate. O-Phospho-L-serine + 2-Oxoglutarate <=> 3-Phosphonooxypyruvate + L-Glutamate (R04173, EC 2.6.1.52). Catalysed by phosphoserine aminotransferase: 113085299, psat1 (113094279).
- L-Serine <=> L-Cysteine. L-Serine + Hydrogen sulfide <=> L-Cysteine + H2O (R00891, EC 4.2.1.22). Catalysed by cystathionine beta-synthase: cbsa (113044364), 113053629, 113105462, cbsb (113108959).
- L-Serine <=> L-Cystathionine. L-Serine + L-Homocysteine <=> L-Cystathionine + H2O (R01290, EC 4.2.1.22). Catalysed by cystathionine beta-synthase: cbsa, 113053629, 113105462, cbsb.
- L-Cystathionine <=> L-Cysteine. L-Cystathionine + H2O <=> L-Cysteine + Ammonia + 2-Oxobutanoate (R01001, EC 4.4.1.1). Catalysed by cystathionine gamma-lyase: 113050543, 113101437.
- L-Cystathionine <=> L-Homocysteine. L-Cystathionine + H2O <=> L-Homocysteine + Ammonia + Pyruvate (R01286, EC 4.4.1.13). Catalysed by kynurenine---oxoglutarate transaminase / cysteine-S-conjugate beta-lyase / glutamine---phenylpyruvate transaminase: kyat1 (113049381), 113075698, kyat3 (113098538).
- L-Homocysteine <=> L-Methionine. 5-Methyltetrahydrofolate + L-Homocysteine <=> Tetrahydrofolate + L-Methionine (R00946, EC 2.1.1.13). Catalysed by 5-methyltetrahydrofolate--homocysteine methyltransferase: mtr (113055878).
- 2-Oxo-5-methylthiopentanoic acid <=> Homomethionine. 2-Oxo-5-methylthiopentanoic acid + L-Amino acid <=> Homomethionine + 2-Oxo acid (R08622, EC 2.6.1.-). Catalysed by branched-chain amino acid aminotransferase: 113046709, 113047021, 113048036, 113069635.
- L-Homocysteine <=> L-Methionine. Betaine + L-Homocysteine <=> N,N-Dimethylglycine + L-Methionine (R02821, EC 2.1.1.5). Catalysed by betaine-homocysteine S-methyltransferase: 113080755, 113097702.
- L-Homocysteine <=> L-Methionine. S-Methyl-L-methionine + L-Homocysteine <=> 2 L-Methionine (R11063, EC 2.1.1.10). Catalysed by homocysteine S-methyltransferase: 113050596.
- D-Glycerate <=> 2-Phospho-D-glycerate. D-Glycerate + ATP <=> 2-Phospho-D-glycerate + ADP (R08572, EC 2.7.1.165). Catalysed by glycerate 2-kinase: 113050471, glyctk (113095965).
- 2-Phospho-D-glycerate <=> Phosphoenolpyruvate. 2-Phospho-D-glycerate <=> Phosphoenolpyruvate + H2O (R00658, EC 4.2.1.11). Catalysed by enolase 1/2/3: eno3 (113041673), 113062435, 113062636, 113065773, eno1a (113068400), 113068891, eno1b (113094895), 113119641, 113119875; enolase 4: eno4 (113117203).
- 2-Phospho-D-glycerate <=> 3-Phospho-D-glycerate (R01518, EC 5.4.2.11). Catalysed by 2,3-bisphosphoglycerate-dependent phosphoglycerate mutase: 113038751, pgam1b (113056755), pgam1a (113056878), 113064188, 113075095, 113097622, 113112566; bisphosphoglycerate/phosphoglycerate mutase: bpgm (113043324), 113066900.
- Ammonia <=> L-Glutamine. L-Glutamine + H2O <=> L-Glutamate + Ammonia (R00256, EC 3.5.1.2, 6.3.5.5). Catalysed by glutaminase: 113039471, 113039481, 113039513, 113039566, glsl (113043289), gls (113053010), 113064695, glsa (113064789), 113069941, 113080101, 113108354; carbamoyl-phosphate synthase / aspartate carbamoyltransferase / dihydroorotase: 113051032, 113120429.
- L-Proline <=> (S)-1-Pyrroline-5-carboxylate. L-Proline + NAD+ <=> (S)-1-Pyrroline-5-carboxylate + NADH + H+ (R01248, EC 1.5.1.2). Catalysed by pyrroline-5-carboxylate reductase: pycr1a (113052934), 113055565, 113089441, 113089886, 113111288, pycr3 (113120593).
- L-Proline <=> (S)-1-Pyrroline-5-carboxylate. L-Proline + NADP+ <=> (S)-1-Pyrroline-5-carboxylate + NADPH + H+ (R01251, EC 1.5.1.2). Catalysed by pyrroline-5-carboxylate reductase: pycr1a, 113055565, 113089441, 113089886, 113111288, pycr3.
- L-Proline <=> (S)-1-Pyrroline-5-carboxylate. L-Proline + Quinone <=> (S)-1-Pyrroline-5-carboxylate + Hydroquinone (R01253, EC 1.5.5.2). Catalysed by proline dehydrogenase: 113038959, prodhb (113068059), 113075722.
- ATP + Glycerol <=> ADP + sn-Glycerol 3-phosphate (R00847, EC 2.7.1.30). Catalysed by glycerol kinase: 113044359, 113105519.
- ATP + Glycerone <=> ADP + Glycerone phosphate (R01011, EC 2.7.1.29). Catalysed by triose/dihydroxyacetone kinase / FAD-AMP lyase (cyclizing): tkfc (113052245).
- ADP <=> ATP. ATP + H2O <=> ADP + Orthophosphate (R00086, EC 3.6.1.15, 3.6.1.5). Catalysed by apyrase: 113050429, 113060097, entpd1 (113076924), entpd8 (113095378), 113111587, entpd3 (113116178); nucleoside-triphosphatase: ntpcr (113056574).
- ATP + 1-Acylglycerol <=> ADP + 1-Acyl-sn-glycerol 3-phosphate (R02757, EC 2.7.1.94). Catalysed by acylglycerol kinase: agk (113118383).
- Links 1-Acylglycerol and Glycerol. 1-Acylglycerol + H2O <=> Glycerol + Fatty acid (R01351, EC 3.1.1.23). Catalysed by acylglycerol lipase: 113080494, 113093970, mgll (113107985); abhydrolase domain-containing protein 16A: 113059996, 113116421.
- Links Glycerol and D-Glyceraldehyde. Glycerol + NAD+ <=> D-Glyceraldehyde + NADH + H+ (R01036, EC 1.1.1.21). Catalysed by aldehyde reductase: 113047777, 113047832, 113060692, 113063781.
- Links D-Glyceraldehyde and D-Glycerate. D-Glyceraldehyde + NAD+ + H2O <=> D-Glycerate + NADH + H+ (R01752, EC 1.2.1.3). Catalysed by aldehyde dehydrogenase (NAD+): 113038158, 113045885, 113047182, 113047186, aldh3a2b, aldh2.2, aldh3a1, aldh3a2a; aldehyde dehydrogenase family 9 member A1: aldh9a1b, 113069931, 113107227; aldehyde dehydrogenase family 7 member A1: aldh7a1.
- Links Glycerol and Triacylglycerol. Glycerol + Fatty acid <=> Triacylglycerol (R01350, EC 3.1.1.34). Catalysed by lipoprotein lipase: 113040150, 113040152, 113040163, 113040164, lplb (113045264), 113064829.
- Links Triacylglycerol and 1,2-Diacyl-sn-glycerol. Triacylglycerol + H2O <=> 1,2-Diacyl-sn-glycerol + Fatty acid (R02250, EC 3.1.1.3). Catalysed by bile salt-stimulated lipase: cel.2 (113038855), 113063930; patatin-like phospholipase domain-containing protein 3: pnpla3 (113048282), 113058931; patatin-like phospholipase domain-containing protein 2: 113042895, 113043026; hepatic triacylglycerol lipase: 113042801, 113067145, lipca (113105936); endothelial lipase: lipg (113096343).
- 1,2-Diacyl-sn-glycerol <=> Phosphatidate. Phosphatidate + H2O <=> 1,2-Diacyl-sn-glycerol + Orthophosphate (R02239, EC 3.1.3.4). Catalysed by phospholipid phosphatase: 113040038, ppap2d (113051515), 113052639, 113052668, 113054106, 113063292, 113065005, 113067695, plpp2a (113079308), 113079365, 113106886, plpp1a (113110416), 113112734, 113114009, 113121075; phosphatidate phosphatase LPIN: 113045727, 113051005, 113075062, 113075312, 113089259, 113117391, 113117458, 113118045, 113120657; diacylglycerol diphosphate phosphatase / phosphatidate phosphatase: plpp5 (113054280), plpp4 (113057566), 113109695, 113109775.
- Phosphatidylserine <=> Phosphatidylethanolamine. Phosphatidylserine <=> Phosphatidylethanolamine + CO2 (R02055, EC 4.1.1.65). Catalysed by phosphatidylserine decarboxylase: pisd (113049808), 113082115.
- Phosphatidylethanolamine <=> Phosphatidate. Phosphatidylethanolamine + H2O <=> Ethanolamine + Phosphatidate (R02051, EC 3.1.4.4). Catalysed by phospholipase D1/2: 113041873, 113042490, pld1a (113045923), 113049103, 113066158, 113069723, 113077441; phospholipase D3/4: 113061730, 113078629, pld4 (113079043), 113118640.
- Phosphatidate <=> CDP-diacylglycerol. CTP + Phosphatidate <=> Diphosphate + CDP-diacylglycerol (R01799, EC 2.7.7.41). Catalysed by phosphatidate cytidylyltransferase: 113048873, 113049943, 113075252, 113077852, 113098776, 113110440.
- Phosphatidylcholine <=> Phosphatidate. Phosphatidylcholine + H2O <=> Phosphatidate + Choline (R01310, EC 3.1.4.4). Catalysed by phospholipase D1/2: 113041873, 113042490, pld1a, 113049103, 113066158, 113069723, 113077441; phospholipase D3/4: 113061730, 113078629, pld4, 113118640.
- Phosphatidate <=> 1-Acyl-sn-glycerol 3-phosphate. Phosphatidate + CoA <=> 1-Acyl-sn-glycerol 3-phosphate + Acyl-CoA (R02241, EC 2.3.1.51). Catalysed by lysophosphatidate acyltransferase: 113038988, 113075117, 113095280; lysocardiolipin and lysophospholipid acyltransferase: lclat1 (113112305); lysophospholipid acyltransferase 1/2: 113060585, 113062787, 113080427, mboat1 (113092976), mboat2a (113117277), mboat2b (113120862); lysophosphatidic acid acyltransferase / lysophosphatidylinositol acyltransferase: agpat4 (113056768), agpat3 (113066666), 113098212, 113112503; lysophosphatidiate acyltransferase: agpat5 (113091951), 113096295.
- 1,2-Diacyl-sn-glycerol <=> Phosphatidate. ATP + 1,2-Diacyl-sn-glycerol <=> ADP + Phosphatidate (R02240, EC 2.7.1.107). Catalysed by diacylglycerol kinase (ATP): 113041408, dgkzb (113043690), 113047862, 113050691, 113051454, 113052141, 113053342, 113053464, dgkab (113054897), dgkq (113057630), 113058795, 113064324, 113065617, 113066686, 113067723, 113072164, 113096631, 113098295, 113105725, dgkza (113106106), 113108490, 113108584, 113109029, 113113827, 113114624, dgkb (113114991).
- Links Triacylglycerol and 1,2-Diacyl-sn-glycerol. Triacylglycerol + CoA <=> 1,2-Diacyl-sn-glycerol + Acyl-CoA (R02251, EC 2.3.1.20). Catalysed by diacylglycerol O-acyltransferase 1: 113062576, 113062620, 113079406, 113090343, dgat1b (113116083), 113119828; diacylglycerol O-acyltransferase 2: 113049110, 113049603, 113054403, mogat3b (113077530), dgat2 (113109920).
- Phosphatidylcholine <=> (9Z,12Z,15Z)-Octadecatrienoic acid. Phosphatidylcholine + H2O <=> 1-Acyl-sn-glycero-3-phosphocholine + (9Z,12Z,15Z)-Octadecatrienoic acid (R07859, EC 3.1.1.4). Catalysed by secretory phospholipase A2: pla2g12a (113044334), pla2g12a (113051308), 113057286, 113058280, pla2g10 (113071531), pla2g1b (113093781), 113099910, 113102212, 113107479, 113107480, 113113022, proca1 (113115231); phospholipase B1, membrane-associated: 113037832, 113037921, 113062909, 113062910, 113072504, 113075672, 113075673, 113095747, plb1 (113117435); cytosolic phospholipase A2: 113045808, pla2g4c (113062352), pla2g4ab (113062962), 113069794, 113070145, 113070146, 113070147, 113070154, 113070174, 113070191, 113070198, 113070215, 113070798, 113086959, 113086991, 113087107, 113087123, 113087139, 113087155, 113094578, 113115927, pla2g4f.1 (113117207), pla2g4f.2 (113117853); calcium-independent phospholipase A2: 113039858, 113065020; HRAS-like suppressor 3: 113091102, 113091109, 113091133, rarres3l (113114074), 113114515, 113120199, 113120278.
- Phosphatidylcholine <=> (9Z,12Z,15Z)-Octadecatrienoic acid. Phosphatidylcholine + H2O <=> 2-Acyl-sn-glycero-3-phosphocholine + (9Z,12Z,15Z)-Octadecatrienoic acid (R07860, EC 3.1.1.32). Catalysed by HRAS-like suppressor 3: 113091102, 113091109, 113091133, rarres3l, 113114515, 113120199, 113120278.
- Phosphatidylethanolamine <=> 1,2-Diacyl-sn-glycerol. Phosphatidylethanolamine + H2O <=> 1,2-Diacyl-sn-glycerol + Ethanolamine phosphate (R02052, EC 3.1.4.62). Catalysed by sphingomyelin synthase / ceramide phosphoethanolamine synthase / phosphatidylethanolamine phospholipase C: 113041639, 113041647, 113044745, 113044750, 113056349, 113065791, 113076133, 113082383, 113093188, 113111949, 113117124, 113117404; ceramide phosphoethanolamine synthase / phosphatidylethanolamine phospholipase C: 113055806, samd8b (113111391), samd8a (113117185).
- Phosphatidylethanolamine <=> Phosphatidyl-N-methylethanolamine. S-Adenosyl-L-methionine + Phosphatidylethanolamine <=> S-Adenosyl-L-homocysteine + Phosphatidyl-N-methylethanolamine (R02056, EC 2.1.1.17). Catalysed by phosphatidylethanolamine/phosphatidyl-N-methylethanolamine N-methyltransferase: pemt (113112048).
- Phosphatidyl-N-methylethanolamine <=> Phosphatidyl-N-dimethylethanolamine. S-Adenosyl-L-methionine + Phosphatidyl-N-methylethanolamine <=> S-Adenosyl-L-homocysteine + Phosphatidyl-N-dimethylethanolamine (R03424, EC 2.1.1.71). Catalysed by phosphatidylethanolamine/phosphatidyl-N-methylethanolamine N-methyltransferase: pemt.
- Phosphatidyl-N-dimethylethanolamine <=> Phosphatidylcholine. S-Adenosyl-L-methionine + Phosphatidyl-N-dimethylethanolamine <=> S-Adenosyl-L-homocysteine + Phosphatidylcholine (R01320, EC 2.1.1.71). Catalysed by phosphatidylethanolamine/phosphatidyl-N-methylethanolamine N-methyltransferase: pemt.
- Phosphatidylethanolamine <=> 1,2-Diacyl-sn-glycerol. CDP-ethanolamine + 1,2-Diacyl-sn-glycerol <=> CMP + Phosphatidylethanolamine (R02057, EC 2.7.8.1). Catalysed by ethanolaminephosphotransferase: selenoi (113041424); choline/ethanolamine phosphotransferase: 113049234, 113073151, 113074547, 113096623, 113097671, 113098998, cept1a (113107185).
- Phosphatidylserine <=> Phosphatidylethanolamine. Phosphatidylethanolamine + L-Serine <=> Phosphatidylserine + Ethanolamine (R07376, EC 2.7.8.29). Catalysed by phosphatidylserine synthase 2: ptdss2 (113043717), 113066680, 113066696, 113074843.
- ADP <=> ATP. ATP + NDP <=> ADP + Nucleoside triphosphate (R00331, EC 2.7.4.6). Catalysed by nucleoside-diphosphate kinase: 113043634, 113046901, 113050577, nme7 (113050594), 113056076, nme4 (113067611), 113067635, 113068434, 113073839, 113091783, 113112093, 113121045, 113121110; adenylate/nucleoside-diphosphate kinase: ak9 (113120804).
- L-Ornithine <=> L-Glutamate 5-semialdehyde. L-Ornithine + 2-Oxoglutarate <=> L-Glutamate 5-semialdehyde + L-Glutamate (R00667, EC 2.6.1.13). Catalysed by ornithine--oxo-acid transaminase: 113055884.
- L-Glutamate 5-semialdehyde <=> L-Glutamyl 5-phosphate. L-Glutamate 5-semialdehyde + Orthophosphate + NADP+ <=> L-Glutamyl 5-phosphate + NADPH + H+ (R03313, EC 1.2.1.41). Catalysed by delta-1-pyrroline-5-carboxylate synthetase: 113076923, aldh18a1.
- L-Ornithine <=> Putrescine. L-Ornithine <=> Putrescine + CO2 (R00670, EC 4.1.1.17). Catalysed by ornithine decarboxylase: 113060385, 113116972.
- N-Methylputrescine <=> 1-Methylpyrrolinium. N-Methylputrescine + Oxygen + H+ <=> 1-Methylpyrrolinium + Hydrogen peroxide + Ammonia (R04027, EC 1.4.3.21). Catalysed by primary-amine oxidase: 113045412, 113047167.
- S-Adenosylmethioninamine + Putrescine <=> Spermidine. S-Adenosylmethioninamine + Putrescine <=> 5'-Methylthioadenosine + Spermidine (R01920, EC 2.5.1.16). Catalysed by spermidine synthase: srm (113041490), 113065521.
- sn-Glycerol 3-phosphate <=> Glycerone phosphate. sn-Glycerol 3-phosphate + NAD+ <=> Glycerone phosphate + NADH + H+ (R00842, EC 1.1.1.8). Catalysed by glycerol-3-phosphate dehydrogenase (NAD+): 113039520, 113039531, 113059225, 113062486, 113076265, 113077309, gpd1a (113107051), gpd1l (113115946), 113119712, 113119758.
- sn-Glycerol 3-phosphate <=> Glycerone phosphate. sn-Glycerol 3-phosphate + FAD <=> Glycerone phosphate + FADH2 (R00848, EC 1.1.5.3). Catalysed by glycerol-3-phosphate dehydrogenase: gpd2 (113050805), 113093183.
- sn-Glycerol 3-phosphate <=> 1-Acyl-sn-glycerol 3-phosphate. sn-Glycerol 3-phosphate + Acyl-CoA <=> 1-Acyl-sn-glycerol 3-phosphate + CoA (R00851, EC 2.3.1.15). Catalysed by glycerol-3-phosphate O-acyltransferase 1/2: 113069503, gpat2 (113070756), 113073779, gpam (113111598); glycerol-3-phosphate O-acyltransferase 3/4: gpat3 (113038735), gpat4 (113054550), 113064196, 113067967, 113070713, 113072791, 113107357, 113110289.
- D-Ribulose 5-phosphate <=> D-Xylulose 5-phosphate (R01529, EC 5.1.3.1). Catalysed by ribulose-phosphate 3-epimerase: 113053311, 113098508, 113108626.
- 4-Hydroxy-3-polyprenylbenzoate <=> 3,4-Dihydroxy-5-polyprenylbenzoate. 4-Hydroxy-3-polyprenylbenzoate + 2 Reduced [2Fe-2S] ferredoxin + Oxygen + 2 H+ <=> 3,4-Dihydroxy-5-polyprenylbenzoate + 2 Oxidized [2Fe-2S] ferredoxin + H2O (R08770, EC 1.14.15.45). Catalysed by 4-hydroxy-3-polyprenylbenzoate 5-hydroxylase / 2-methoxy-6-polyprenylphenol 4-hydroxylase: 113060526, coq6 (113117076).
- 3,4-Dihydroxy-5-polyprenylbenzoate <=> 3-Methoxy-4-hydroxy-5-polyprenylbenzoate. 3,4-Dihydroxy-5-polyprenylbenzoate + S-Adenosyl-L-methionine <=> 3-Methoxy-4-hydroxy-5-polyprenylbenzoate + S-Adenosyl-L-homocysteine (R08771, EC 2.1.1.114). Catalysed by polyprenyldihydroxybenzoate methyltransferase / 3-demethylubiquinol 3-O-methyltransferase: coq3 (113100084), 113116766.
- 3-Methoxy-4-hydroxy-5-polyprenylbenzoate <=> 2-Polyprenyl-6-methoxyphenol. 3-Methoxy-4-hydroxy-5-polyprenylbenzoate <=> 2-Polyprenyl-6-methoxyphenol + CO2 (R08772, EC 4.1.1.130). Catalysed by 4-hydroxy-3-methoxy-5-polyprenylbenzoate decarboxylase: coq4 (113049862).
- 2-Polyprenyl-6-methoxyphenol <=> 2-Polyprenyl-6-methoxy-1,4-benzoquinone. 2-Polyprenyl-6-methoxyphenol + Oxygen <=> 2-Polyprenyl-6-methoxy-1,4-benzoquinone + H2O (R08773, EC 1.14.13.-). Catalysed by 4-hydroxy-3-polyprenylbenzoate 5-hydroxylase / 2-methoxy-6-polyprenylphenol 4-hydroxylase: 113060526, coq6.
- 2-Polyprenyl-6-methoxy-1,4-benzoquinone <=> 2-Polyprenyl-3-methyl-6-methoxy-1,4-benzoquinone. 2-Polyprenyl-6-methoxy-1,4-benzoquinone + S-Adenosyl-L-methionine <=> 2-Polyprenyl-3-methyl-6-methoxy-1,4-benzoquinone + S-Adenosyl-L-homocysteine (R08774). Catalysed by 2-methoxy-6-polyprenyl-1,4-benzoquinol methylase: coq5.
- 2-Polyprenyl-3-methyl-5-hydroxy-6-methoxy-1,4-benzoquinone <=> Ubiquinone. 2-Polyprenyl-3-methyl-5-hydroxy-6-methoxy-1,4-benzoquinone + S-Adenosyl-L-methionine <=> Ubiquinone + S-Adenosyl-L-homocysteine (R08781, EC 2.1.1.64). Catalysed by polyprenyldihydroxybenzoate methyltransferase / 3-demethylubiquinol 3-O-methyltransferase: coq3, 113116766.
- 2-Polyprenyl-3-methyl-6-methoxy-1,4-benzoquinone <=> 2-Polyprenyl-3-methyl-5-hydroxy-6-methoxy-1,4-benzoquinone. 2-Polyprenyl-3-methyl-6-methoxy-1,4-benzoquinone + NADH + Oxygen <=> 2-Polyprenyl-3-methyl-5-hydroxy-6-methoxy-1,4-benzoquinone + NAD+ + H2O (R13408, EC 1.14.13.253). Catalysed by 3-demethoxyubiquinone 3-hydroxylase (NADH): 113047060, coq7 (113088284).
- D-Fructose 6-phosphate <=> D-Fructose 1,6-bisphosphate. ATP + D-Fructose 6-phosphate <=> ADP + D-Fructose 1,6-bisphosphate (R00756, EC 2.7.1.11). Catalysed by 6-phosphofructokinase 1: 113042198, 113045291, 113045326, 113050368, pfkla (113052924), 113055573, 113066058, 113066314, pfkma (113070540), 113084879, pfkmb (113094431), 113111267, 113111269, 113113690.
- D-Fructose 1,6-bisphosphate <=> Glycerone phosphate + D-Glyceraldehyde 3-phosphate (R01068, EC 4.1.2.13). Catalysed by fructose-bisphosphate aldolase, class I: aldocb (113038164), 113050314, 113050324, aldoab (113056411), 113058266, 113069586, 113070062, aldoaa (113078106), 113113586, 113113588, 113115213.
- D-Glyceraldehyde 3-phosphate <=> Glycerone phosphate (R01015, EC 5.3.1.1). Catalysed by triosephosphate isomerase (TIM): 113059957, 113062637, tpi1b (113116384), 113119660, 113119886.
- D-Glyceraldehyde 3-phosphate <=> 3-Phospho-D-glyceroyl phosphate. D-Glyceraldehyde 3-phosphate + Orthophosphate + NAD+ <=> 3-Phospho-D-glyceroyl phosphate + NADH + H+ (R01061, EC 1.2.1.12). Catalysed by glyceraldehyde 3-phosphate dehydrogenase (phosphorylating): 113060149, gapdh (113116239); glyceraldehyde-3-phosphate dehydrogenase (phosphorylating), spermatogenic: 113059250, 113115749.
- D-Glyceraldehyde 3-phosphate + D-Fructose 6-phosphate <=> D-Erythrose 4-phosphate + D-Xylulose 5-phosphate. D-Fructose 6-phosphate + D-Glyceraldehyde 3-phosphate <=> D-Erythrose 4-phosphate + D-Xylulose 5-phosphate (R01067, EC 2.2.1.1). Catalysed by transketolase: 113055478, 113069162, 113094719, tkta (113110813).
- D-Glyceraldehyde 3-phosphate + Sedoheptulose 7-phosphate <=> D-Xylulose 5-phosphate + D-Ribose 5-phosphate. Sedoheptulose 7-phosphate + D-Glyceraldehyde 3-phosphate <=> D-Ribose 5-phosphate + D-Xylulose 5-phosphate (R01641, EC 2.2.1.1). Catalysed by transketolase: 113055478, 113069162, 113094719, tkta.
- D-Ribose 5-phosphate <=> 5-Phospho-alpha-D-ribose 1-diphosphate. ATP + D-Ribose 5-phosphate <=> AMP + 5-Phospho-alpha-D-ribose 1-diphosphate (R01049, EC 2.7.6.1). Catalysed by ribose-phosphate pyrophosphokinase: 113048819, 113091385, 113113416, 113113557.
- D-Ribose 5-phosphate <=> D-Ribulose 5-phosphate (R01056, EC 5.3.1.6). Catalysed by ribose 5-phosphate isomerase A: 113057056, 113112898.
- D-Glyceraldehyde 3-phosphate + Sedoheptulose 7-phosphate <=> D-Erythrose 4-phosphate + D-Fructose 6-phosphate. Sedoheptulose 7-phosphate + D-Glyceraldehyde 3-phosphate <=> D-Erythrose 4-phosphate + D-Fructose 6-phosphate (R08575, EC 2.2.1.2). Catalysed by transaldolase: 113089236, 113118738.
- D-Fructose 6-phosphate <=> D-Fructose 1,6-bisphosphate. D-Fructose 1,6-bisphosphate + H2O <=> D-Fructose 6-phosphate + Orthophosphate (R00762, EC 3.1.3.11). Catalysed by fructose-1,6-bisphosphatase I: 113049204, 113049205, 113049540, 113070452, 113076174, 113078917, 113078944.
- L-2-Aminoadipate <=> 2-Oxoadipate. L-2-Aminoadipate + 2-Oxoglutarate <=> 2-Oxoadipate + L-Glutamate (R01939, EC 2.6.1.39). Catalysed by kynurenine/2-aminoadipate aminotransferase: 113073204, 113096639.
- 2-Oxoadipate <=> Glutaryl-CoA. 2-Oxoadipate + CoA + NAD+ <=> Glutaryl-CoA + CO2 + NADH + H+ (R01933, EC 1.2.1.-). Catalysed by dihydrolipoyl dehydrogenase: dld, 113066987; 2-oxoglutarate dehydrogenase E2 component (dihydrolipoamide succinyltransferase): dlst, 113116932; 2-oxoadipate dehydrogenase E1 component: dhtkd1 (113043697), 113066386.
- Glutaryl-CoA <=> Crotonoyl-CoA. Glutaryl-CoA + Electron-transferring flavoprotein <=> Crotonoyl-CoA + Reduced electron-transferring flavoprotein + CO2 (R02488, EC 1.3.8.6). Catalysed by glutaryl-CoA dehydrogenase: 113050796, 113050893, 113091921.
- L-2-Aminoadipate 6-semialdehyde <=> N6-(L-1,3-Dicarboxypropyl)-L-lysine. N6-(L-1,3-Dicarboxypropyl)-L-lysine + NAD+ + H2O <=> L-Glutamate + L-2-Aminoadipate 6-semialdehyde + NADH + H+ (R02313, EC 1.5.1.9). Catalysed by alpha-aminoadipic semialdehyde synthase: aass (113066967).

The pathway described above: Biosynthesis of secondary metabolites - Carassius auratus (goldfish)
KEGG pathway caua01110
